AGORA2 Streptococcus pneumoniae OXC141: Fructose and mannose metabolism
Organism: Streptococcus pneumoniae OXC141
6 reactions and 7 genes.

- D-Fructose 1-phosphate ⇌ Dihydroxyacetone phosphate + D-Glyceraldehyde in the cytosol. D-Fructose 1-Phosphate D-Glyceraldehyde-3-Phosphate-Lyase (EC 4.1.2.13), encoded by SPNOXC_RS02975.
- L-fucose ⇌ L-fuculose in the cytosol. L-fucose isomerase (EC 5.3.1.25), encoded by SPNOXC_RS10555.
- ATP + L-fuculose → ADP + L-Fuculose 1-phosphate + H+ in the cytosol. L-fuculokinase (EC 2.7.1.51), encoded by SPNOXC_RS10600.
- ATP + D-Fructose → ADP + D-Fructose 6-phosphate + H+ in the cytosol. Hexokinase (D-Fructose:ATP) (EC 2.7.1.1, 2.7.1.4), encoded by SPNOXC_RS08190.
- D-Mannose 6-phosphate ⇌ D-Fructose 6-phosphate in the cytosol. Mannose-6-Phosphate Isomerase (EC 5.3.1.8), encoded by SPNOXC_RS03560.
- H2O + mannotriose (beta-1,4) ⇌ D-Galactose + Melibiose in the cytosol. Alpha-galactosidase (EC 3.2.1.22), encoded by SPNOXC_RS09050 or SPNOXC_RS10570.

Genes: SPNOXC_RS02975, SPNOXC_RS10555, SPNOXC_RS10600, SPNOXC_RS08190, SPNOXC_RS03560, SPNOXC_RS09050, SPNOXC_RS10570